One subsystem of AUG15_reduced_model_CF_WT_P4_Bio143 (LewisLabUCSD/iCHO3K), a genome-scale metabolic model of an organism or community that the file does not name: 19 reactions and 25 genes.

1. Fucokinase, EC 2.7.1.52
   atp c10h12n5o13p3 + l-fucose => H+ + adp c10h12n5o10p2 + l-fucose 1-phosphate  (cytosol)
   Genes: Fcsk

2. fucose-1-phosphate guanylyltransferase, EC 2.7.7.30
   H+ + gtp c10h12n5o14p3 + l-fucose 1-phosphate <=> diphosphate + gdp-l-fucose  (cytosol)
   Genes: Fpgt

3. hexokinase (D-mannose:ATP), EC 2.7.1.1, 2.7.1.7
   atp c10h12n5o13p3 + d-mannose => H+ + adp c10h12n5o10p2 + d-mannose 6-phosphate  (cytosol)
   Genes: Gck or Hk1 or Hk2 or Hk3 or Hkdc1

4. mannose-6-phosphate isomerase, EC 5.3.1.8
   d-mannose 6-phosphate <=> d-fructose 6-phosphate  (cytosol)
   Genes: Mpi

5. phosphofructokinase (UTP-dependent)
   Uridine 5'-triphosphate + d-fructose 6-phosphate => H+ + d-fructose 1,6-bisphosphate + udp c9h11n2o12p2  (cytosol)
   Genes: Pfkp or Pfkl or Pfkm or (Pfkp and Pfkl) or (Pfkp and Pfkm) or (Pfkm and Pfkl)

6. 6-phosphofructo-2-kinase, EC 2.7.1.105
   atp c10h12n5o13p3 + d-fructose 6-phosphate => H+ + adp c10h12n5o10p2 + d fructose 2 6 bisphosphate c6h10o12p2  (cytosol)
   Genes: Pfkfb1 or Pfkfb3 or Pfkfb4 or Pfkfb2

7. Fructose-2,6-bisphosphate 2-phosphatase, EC 3.1.3.46
   h2o + d fructose 2 6 bisphosphate c6h10o12p2 => phosphate + d-fructose 6-phosphate  (cytosol)
   Genes: Pfkfb1 or Pfkfb3 or Pfkfb4 or Pfkfb2 or Tigar

8. phosphomannomutase, EC 5.4.2.8
   d-mannose 1-phosphate <=> d-mannose 6-phosphate  (cytosol)
   Genes: Pmm2 or Pmm1

9. mannose-1-phosphate guanylyltransferase (GDP), EC 2.7.7.22
   H+ + gdp c10h12n5o11p2 + d-mannose 1-phosphate => phosphate + gdp-d-mannose  (cytosol)
   Genes: Gmppa or Gmppb

10. GDP-D-mannose dehydratase, EC 4.2.1.47
   gdp-d-mannose => h2o + gdp-4-dehydro-6-deoxy-d-mannose  (cytosol)
   Genes: Gmds

11. GTP:alpha-D-mannose-1-phosphate guanylyltransferase Fructose and mannose metabolism EC:2.7.7.13
   H+ + gtp c10h12n5o14p3 + d-mannose 1-phosphate => diphosphate + gdp-d-mannose  (cytosol)
   Genes: Gmppa or Gmppb

12. Glycolysis / Glyconeogenesis EC:2.7.1.1
   itp c10h11n4o14p3 + d-mannose => H+ + idp c10h11n4o11p2 + d-mannose 6-phosphate  (cytosol)
   Genes: Hk1 or Hk2 or Hk3

13. Glycolysis / Glyconeogenesis EC:2.7.1.1
   datp c10h12n5o12p3 + d-mannose => H+ + dadp c10h12n5o9p2 + d-mannose 6-phosphate  (cytosol)
   Genes: Hk1 or Hk2 or Hk3

14. D-sorbitol reductase, EC 1.1.1.19, 1.1.1.2, 1.1.1.21
   H+ + NADPH + d-glucose => NADP+ + Sorbitol  (cytosol)
   Genes: Akr1a1 or Akr1b1

15. D-sorbitol dehydrogenase (D-fructose producing), EC 1.1.1.14, 1.1.1.15
   NAD+ + Sorbitol => H+ + NADH + d-fructose  (cytosol)
   Genes: Sord

16. hexokinase (D-fructose:ATP), EC 2.7.1.1, 2.7.1.4
   atp c10h12n5o13p3 + d-fructose => H+ + adp c10h12n5o10p2 + d-fructose 6-phosphate  (cytosol)
   Genes: Gck or Hk1 or Hk2 or Hk3 or Hkdc1

17. Glycolysis / Glyconeogenesis EC:2.7.1.1
   itp c10h11n4o14p3 + d-fructose => H+ + d-fructose 6-phosphate + idp c10h11n4o11p2  (cytosol)
   Genes: Hk1 or Hk2 or Hk3

18. Glycolysis / Glyconeogenesis EC:2.7.1.1
   datp c10h12n5o12p3 + d-fructose => H+ + d-fructose 6-phosphate + dadp c10h12n5o9p2  (cytosol)
   Genes: Hk1 or Hk2 or Hk3

19. triokinase, EC 2.7.1.28
   atp c10h12n5o13p3 + d-glyceraldehyde => H+ + adp c10h12n5o10p2 + glyceraldehyde 3-phosphate  (cytosol)
   Genes: Tkfc

Genes: Pfkp, Pfkl, Pfkm, Fpgt, Pfkfb1, Pfkfb3, Pfkfb4, Pfkfb2, Tigar, Fcsk, Gmds, Gck, Hk1, Hk2, Hk3, Hkdc1, Gmppa, Gmppb, Mpi, Pmm2, Pmm1, Sord, Akr1a1, Akr1b1, Tkfc

Subsystem: FRUCTOSE AND MANNOSE METABOLISM